One subsystem of ecMouseGEM_batch (ecModels, model), a genome-scale metabolic model of an organism that the file does not name: 35 reactions and 94 genes.

1. (arm)
   H2O + PPi -> pmet_MA-R03975  (endoplasmic reticulum)
   Genes: Lhpp or Ppa1 or Ppa2 or Prune1

2. (No1)
   pmet_MA-R03975 [endoplasmic reticulum] + 1.2077e-05 prot_Q9D7I5 [cytosol] -> H+ [endoplasmic reticulum] + 2 Pi [endoplasmic reticulum]
   Genes: Lhpp

3. (No2)
   pmet_MA-R03975 [endoplasmic reticulum] + 1.2077e-05 prot_Q9D819 [cytosol] -> H+ [endoplasmic reticulum] + 2 Pi [endoplasmic reticulum]
   Genes: Ppa1

4. (No3)
   pmet_MA-R03975 [endoplasmic reticulum] + 1.2077e-05 prot_Q91VM9 [cytosol] -> H+ [endoplasmic reticulum] + 2 Pi [endoplasmic reticulum]
   Genes: Ppa2

5. (No4)
   pmet_MA-R03975 [endoplasmic reticulum] + 1.2077e-05 prot_Q8BIW1 [cytosol] -> H+ [endoplasmic reticulum] + 2 Pi [endoplasmic reticulum]
   Genes: Prune1

6. (arm)
   H2O + PPi -> pmet_MA-R03977  (cytosol)
   Genes: Lhpp or Ppa1 or Ppa2 or Prune1

7. (No1)
   1.2077e-05 prot_Q9D7I5 + pmet_MA-R03977 -> H+ + 2 Pi  (cytosol)
   Genes: Lhpp

8. (No2)
   1.2077e-05 prot_Q9D819 + pmet_MA-R03977 -> H+ + 2 Pi  (cytosol)
   Genes: Ppa1

9. (No3)
   1.2077e-05 prot_Q91VM9 + pmet_MA-R03977 -> H+ + 2 Pi  (cytosol)
   Genes: Ppa2

10. (No4)
   1.2077e-05 prot_Q8BIW1 + pmet_MA-R03977 -> H+ + 2 Pi  (cytosol)
   Genes: Prune1

11. (arm)
   H2O + PPi -> pmet_MA-R03979  (peroxisome)
   Genes: Lhpp or Ppa1 or Ppa2 or Prune1

12. (No1)
   1.2077e-05 prot_Q9D7I5 [cytosol] + pmet_MA-R03979 [peroxisome] -> H+ [peroxisome] + 2 Pi [peroxisome]
   Genes: Lhpp

13. (No2)
   1.2077e-05 prot_Q9D819 [cytosol] + pmet_MA-R03979 [peroxisome] -> H+ [peroxisome] + 2 Pi [peroxisome]
   Genes: Ppa1

14. (No3)
   1.2077e-05 prot_Q91VM9 [cytosol] + pmet_MA-R03979 [peroxisome] -> H+ [peroxisome] + 2 Pi [peroxisome]
   Genes: Ppa2

15. (No4)
   1.2077e-05 prot_Q8BIW1 [cytosol] + pmet_MA-R03979 [peroxisome] -> H+ [peroxisome] + 2 Pi [peroxisome]
   Genes: Prune1

16. (arm)
   FADH2 + ubiquinone -> pmet_MA-R06911  (mitochondria)
   Genes: Etfa or Etfb or Etfdh or Sdhc

17. (No1)
   pmet_MA-R06911 [mitochondria] + 1.1292e-06 prot_Q99LC5 [cytosol] -> FAD [mitochondria] + ubiquinol [mitochondria]
   Genes: Etfa

18. (No2)
   pmet_MA-R06911 [mitochondria] + 1.1292e-06 prot_Q9DCW4 [cytosol] -> FAD [mitochondria] + ubiquinol [mitochondria]
   Genes: Etfb

19. (No3)
   pmet_MA-R06911 [mitochondria] + 1.1292e-06 prot_Q921G7 [cytosol] -> FAD [mitochondria] + ubiquinol [mitochondria]
   Genes: Etfdh

20. (No4)
   1.1292e-06 prot_Q9CZB0 [cytosol] + pmet_MA-R06911 [mitochondria] -> FAD [mitochondria] + ubiquinol [mitochondria]
   Genes: Sdhc

21. (arm)
   H2O + PPi -> pmet_MA-R06912  (mitochondria)
   Genes: Lhpp or Ppa1 or Ppa2 or Prune1

22. (No1)
   1.2077e-05 prot_Q9D7I5 [cytosol] + pmet_MA-R06912 [mitochondria] -> H+ [mitochondria] + 2 Pi [mitochondria]
   Genes: Lhpp

23. (No2)
   1.2077e-05 prot_Q9D819 [cytosol] + pmet_MA-R06912 [mitochondria] -> H+ [mitochondria] + 2 Pi [mitochondria]
   Genes: Ppa1

24. (No3)
   1.2077e-05 prot_Q91VM9 [cytosol] + pmet_MA-R06912 [mitochondria] -> H+ [mitochondria] + 2 Pi [mitochondria]
   Genes: Ppa2

25. (No4)
   1.2077e-05 prot_Q8BIW1 [cytosol] + pmet_MA-R06912 [mitochondria] -> H+ [mitochondria] + 2 Pi [mitochondria]
   Genes: Prune1

26. (No1)
   ADP [mitochondria] + Pi [mitochondria] + 3 H+ [inner mitochondria] + 1.055e-07 prot_P00848 [cytosol] + 1.055e-07 prot_P03930 [cytosol] + 1.055e-07 prot_P56135 [cytosol] + 1.055e-07 prot_P56379 [cytosol] + 1.055e-07 prot_P56382 [cytosol] + 1.055e-07 prot_P56384 [cytosol] + 1.055e-07 prot_P56480 [cytosol] + 1.055e-07 prot_P97450 [cytosol] + 1.055e-07 prot_Q03265 [cytosol] + 1.055e-07 prot_Q06185 [cytosol] + 1.055e-07 prot_Q91VR2 [cytosol] + 1.055e-07 prot_Q9CQQ7 [cytosol] + 1.055e-07 prot_Q9CR84 [cytosol] + 1.055e-07 prot_Q9D3D9 [cytosol] + 1.055e-07 prot_Q9DB20 [cytosol] + 1.055e-07 prot_Q9DCX2 [cytosol] -> ATP [mitochondria] + 2 H+ [mitochondria] + H2O [mitochondria]
   Genes: Atp5a1 and Atp5b and Atp5c1 and Atp5d and Atp5e and Atp5g1 and Atp5g3 and Atp5h and Atp5j and Atp5j2 and Atp5k and Atp5mpl and Atp5o and Atp5pb and mt-Atp6 and mt-Atp8

27. (No1)
   5 H+ [mitochondria] + NADH [mitochondria] + ubiquinone [mitochondria] + 6.7751e-06 prot_O09111 [cytosol] + 6.7751e-06 prot_O35683 [cytosol] + 6.7751e-06 prot_P03888 [cytosol] + 6.7751e-06 prot_P03893 [cytosol] + 6.7751e-06 prot_P03899 [cytosol] + 6.7751e-06 prot_P03903 [cytosol] + 6.7751e-06 prot_P03911 [cytosol] + 6.7751e-06 prot_P03921 [cytosol] + 6.7751e-06 prot_P03925 [cytosol] + 6.7751e-06 prot_P52503 [cytosol] + 6.7751e-06 prot_Q3UIU2 [cytosol] + 6.7751e-06 prot_Q62425 [cytosol] + 6.7751e-06 prot_Q7TMF3 [cytosol] + 6.7751e-06 prot_Q8BK30 [cytosol] + 6.7751e-06 prot_Q8K3J1 [cytosol] + 6.7751e-06 prot_Q91VD9 [cytosol] + 6.7751e-06 prot_Q91WD5 [cytosol] + 6.7751e-06 prot_Q91YT0 [cytosol] + 6.7751e-06 prot_Q99LC3 [cytosol] + 6.7751e-06 prot_Q99LY9 [cytosol] + 6.7751e-06 prot_Q9CPP6 [cytosol] + 6.7751e-06 prot_Q9CPU2 [cytosol] + 6.7751e-06 prot_Q9CQ54 [cytosol] + 6.7751e-06 prot_Q9CQ75 [cytosol] + 6.7751e-06 prot_Q9CQ91 [cytosol] + 6.7751e-06 prot_Q9CQH3 [cytosol] + 6.7751e-06 prot_Q9CQJ8 [cytosol] + 6.7751e-06 prot_Q9CQY9 [cytosol] + 6.7751e-06 prot_Q9CQZ5 [cytosol] + 6.7751e-06 prot_Q9CQZ6 [cytosol] + 6.7751e-06 prot_Q9CR21 [cytosol] + 6.7751e-06 prot_Q9CR61 [cytosol] + 6.7751e-06 prot_Q9CXZ1 [cytosol] + 6.7751e-06 prot_Q9D6J5 [cytosol] + 6.7751e-06 prot_Q9D6J6 [cytosol] + 6.7751e-06 prot_Q9D8B4 [cytosol] + 6.7751e-06 prot_Q9DC69 [cytosol] + 6.7751e-06 prot_Q9DC70 [cytosol] + 6.7751e-06 prot_Q9DCJ5 [cytosol] + 6.7751e-06 prot_Q9DCS9 [cytosol] + 6.7751e-06 prot_Q9DCT2 [cytosol] + 6.7751e-06 prot_Q9ERS2 [cytosol] -> NAD+ [mitochondria] + ubiquinol [mitochondria] + 4 H+ [inner mitochondria]
   Genes: Ndufa1 and Ndufa10 and Ndufa11 and Ndufa12 and Ndufa13 and Ndufa2 and Ndufa3 and Ndufa4 and Ndufa5 and Ndufa6 and Ndufa8 and Ndufa9 and Ndufab1 and Ndufb10 and Ndufb11 and Ndufb2 and Ndufb3 and Ndufb5 and Ndufb6 and Ndufb7 and Ndufb8 and Ndufb9 and Ndufc1 and Ndufc2 and Ndufs1 and Ndufs2 and Ndufs3 and Ndufs4 and Ndufs5 and Ndufs6 and Ndufs7 and Ndufs8 and Ndufv1 and Ndufv2 and Ndufv3 and mt-Nd1 and mt-Nd2 and mt-Nd3 and mt-Nd4 and mt-Nd4l and mt-Nd5 and mt-Nd6

28. (reversible) (arm)
   FAD + ubiquinol -> pmet_MA-R06911_REV  (mitochondria)
   Genes: Etfa or Etfb or Etfdh or Sdhc

29. (reversible) (No1)
   1.1292e-06 prot_Q99LC5 [cytosol] + pmet_MA-R06911_REV [mitochondria] -> FADH2 [mitochondria] + ubiquinone [mitochondria]
   Genes: Etfa

30. (reversible) (No2)
   1.1292e-06 prot_Q9DCW4 [cytosol] + pmet_MA-R06911_REV [mitochondria] -> FADH2 [mitochondria] + ubiquinone [mitochondria]
   Genes: Etfb

31. (reversible) (No3)
   1.1292e-06 prot_Q921G7 [cytosol] + pmet_MA-R06911_REV [mitochondria] -> FADH2 [mitochondria] + ubiquinone [mitochondria]
   Genes: Etfdh

32. (reversible) (No4)
   1.1292e-06 prot_Q9CZB0 [cytosol] + pmet_MA-R06911_REV [mitochondria] -> FADH2 [mitochondria] + ubiquinone [mitochondria]
   Genes: Sdhc

33. (No1)
   4 ferrocytochrome C [mitochondria] + 8 H+ [mitochondria] + O2 [mitochondria] + 4.3745e-07 prot_A6H666 [cytosol] + 4.3745e-07 prot_P00397 [cytosol] + 4.3745e-07 prot_P00405 [cytosol] + 4.3745e-07 prot_P00416 [cytosol] + 4.3745e-07 prot_P12787 [cytosol] + 4.3745e-07 prot_P17665 [cytosol] + 4.3745e-07 prot_P19536 [cytosol] + 4.3745e-07 prot_P19783 [cytosol] + 4.3745e-07 prot_P43023 [cytosol] + 4.3745e-07 prot_P43024 [cytosol] + 4.3745e-07 prot_P48771 [cytosol] + 4.3745e-07 prot_P56391 [cytosol] + 4.3745e-07 prot_P56392 [cytosol] + 4.3745e-07 prot_P56393 [cytosol] + 4.3745e-07 prot_Q64445 [cytosol] + 4.3745e-07 prot_Q80ZN9 [cytosol] + 4.3745e-07 prot_Q91W29 [cytosol] + 4.3745e-07 prot_Q9CPQ1 [cytosol] -> 4 ferricytochrome C [mitochondria] + 2 H2O [mitochondria] + 4 H+ [inner mitochondria]
   Genes: Cox4i1 and Cox4i2 and Cox5a and Cox5b and Cox6a1 and Cox6a2 and Cox6b1 and Cox6b2 and Cox6c and Cox7a1 and Cox7a2 and Cox7b and Cox7c and Cox8a and Cox8c and mt-Co1 and mt-Co2 and mt-Co3

34. (No1)
   2 ferricytochrome C [mitochondria] + 2 H+ [mitochondria] + ubiquinol [mitochondria] + 1.5873e-05 prot_P00158 [cytosol] + 1.5873e-05 prot_P99028 [cytosol] + 1.5873e-05 prot_Q8R1I1 [cytosol] + 1.5873e-05 prot_Q9CPX8 [cytosol] + 1.5873e-05 prot_Q9CQ69 [cytosol] + 1.5873e-05 prot_Q9CR68 [cytosol] + 1.5873e-05 prot_Q9CZ13 [cytosol] + 1.5873e-05 prot_Q9D0M3 [cytosol] + 1.5873e-05 prot_Q9D855 [cytosol] + 1.5873e-05 prot_Q9DB77 [cytosol] -> 2 ferrocytochrome C [mitochondria] + ubiquinone [mitochondria] + 4 H+ [inner mitochondria]
   Genes: Cyc1 and Uqcr10 and Uqcr11 and Uqcrb and Uqcrc1 and Uqcrc2 and Uqcrfs1 and Uqcrh and Uqcrq and mt-Cytb

35. CYOOm3i (No1)
   4 ferrocytochrome C [mitochondria] + 7.92 H+ [mitochondria] + O2 [mitochondria] + 4.3745e-07 prot_A6H666 [cytosol] + 4.3745e-07 prot_P00397 [cytosol] + 4.3745e-07 prot_P00405 [cytosol] + 4.3745e-07 prot_P00416 [cytosol] + 4.3745e-07 prot_P12787 [cytosol] + 4.3745e-07 prot_P17665 [cytosol] + 4.3745e-07 prot_P19536 [cytosol] + 4.3745e-07 prot_P19783 [cytosol] + 4.3745e-07 prot_P43023 [cytosol] + 4.3745e-07 prot_P43024 [cytosol] + 4.3745e-07 prot_P48771 [cytosol] + 4.3745e-07 prot_P56391 [cytosol] + 4.3745e-07 prot_P56392 [cytosol] + 4.3745e-07 prot_P56393 [cytosol] + 4.3745e-07 prot_Q64445 [cytosol] + 4.3745e-07 prot_Q80ZN9 [cytosol] + 4.3745e-07 prot_Q91W29 [cytosol] + 4.3745e-07 prot_Q9CPQ1 [cytosol] -> 4 ferricytochrome C [mitochondria] + 1.96 H2O [mitochondria] + 0.02 O2- [mitochondria] + 4 H+ [inner mitochondria]
   Genes: Cox4i1 and Cox4i2 and Cox5a and Cox5b and Cox6a1 and Cox6a2 and Cox6b1 and Cox6b2 and Cox6c and Cox7a1 and Cox7a2 and Cox7b and Cox7c and Cox8a and Cox8c and mt-Co1 and mt-Co2 and mt-Co3

Genes: Lhpp, Ppa1, Ppa2, Prune1, Etfa, Etfb, Etfdh, Sdhc, Cox4i1, Cox4i2, Cox5a, Cox5b, Cox6a1, Cox6a2, Cox6b1, Cox6b2, Cox6c, Cox7a1, Cox7a2, Cox7b, Cox7c, Cox8a, Cox8c, mt-Co1, mt-Co2, mt-Co3, Atp5a1, Atp5b, Atp5c1, Atp5d, Atp5e, Atp5g1, Atp5g3, Atp5h, Atp5j, Atp5j2, Atp5k, Atp5mpl, Atp5o, Atp5pb, mt-Atp6, mt-Atp8, Cyc1, Uqcr10, Uqcr11, Uqcrb, Uqcrc1, Uqcrc2, Uqcrfs1, Uqcrh, Uqcrq, mt-Cytb, Ndufa1, Ndufa10, Ndufa11, Ndufa12, Ndufa13, Ndufa2, Ndufa3, Ndufa4, Ndufa5, Ndufa6, Ndufa8, Ndufa9, Ndufab1, Ndufb10, Ndufb11, Ndufb2, Ndufb3, Ndufb5, Ndufb6, Ndufb7, Ndufb8, Ndufb9, Ndufc1, Ndufc2, Ndufs1, Ndufs2, Ndufs3, Ndufs4, Ndufs5, Ndufs6, Ndufs7, Ndufs8, Ndufv1, Ndufv2, Ndufv3, mt-Nd1, mt-Nd2, mt-Nd3, mt-Nd4, mt-Nd4l, mt-Nd5, mt-Nd6

Subsystem: Oxidative phosphorylation